De Novo Triacylglycerol Biosynthesis TG(i-20:0/a-21:0/14:0) (SMP0040304, PW041208)

Organism: Homo sapiens
Category: Metabolic

Steps:
1. NADH + Dihydroxyacetone phosphate + Hydrogen Ion => NAD + Glycerol 3-phosphate; catalyst: Glycerol-3-phosphate dehydrogenase [NAD(+)], cytoplasmic (GPD1)
2. Isoeicosanoyl-CoA + Glycerol 3-phosphate => Coenzyme A + LPA(i-20:0/0:0); catalyst: Glycerol-3-phosphate acyltransferase 1, mitochondrial (GPAM)
3. LPA(i-20:0/0:0) + Anteisoheneicosanoyl-CoA => Coenzyme A + PA(i-20:0/a-21:0); catalyst: 1-acyl-sn-glycerol-3-phosphate acyltransferase alpha (AGPAT1)
4. PA(i-20:0/a-21:0) + Water => DG(i-20:0/a-21:0/0:0) + Phosphate; catalyst: Phosphatidate phosphatase LPIN1 (LPIN1)
5. DG(i-20:0/a-21:0/0:0) + Tetradecanoyl-CoA => Coenzyme A + TG(i-20:0/a-21:0/14:0); catalyst: Diacylglycerol O-acyltransferase 1 (DGAT1)

Linked pathways:
Glycolysis via Dihydroxyacetone phosphate

Proteins:
Glycerol-3-phosphate acyltransferase 1, mitochondrial (GPAM, Q9HCL2); Glycerol-3-phosphate dehydrogenase [NAD(+)], cytoplasmic (GPD1, P21695); 1-acyl-sn-glycerol-3-phosphate acyltransferase alpha (AGPAT1, Q99943); Diacylglycerol O-acyltransferase 1 (DGAT1, O75907); Phosphatidate phosphatase LPIN1 (LPIN1, Q14693)

Metabolites:
Anteisoheneicosanoyl-CoA; Coenzyme A; DG(i-20:0/a-21:0/0:0); Dihydroxyacetone phosphate; Glycerol 3-phosphate; Hydrogen Ion; Isoeicosanoyl-CoA; LPA(i-20:0/0:0); NAD; NADH; PA(i-20:0/a-21:0); Phosphate; TG(i-20:0/a-21:0/14:0); Tetradecanoyl-CoA; Water

Summary:
A triglyceride (TG, triacylglycerol, TAG, or triacylglyceride) is an ester derived from glycerol and three fatty acids. Triglycerides are the main constituents of body fat in humans and other animals, as well as vegetable fat. They are also present in the blood to enable the bidirectional transference of adipose fat and blood glucose from the liver, and are a major component of human skin oils. (Wikipedia) De novo biosynthesis of triglycerides is also known as the phosphatidic acid pathway, and it is mainly associated with the liver and adipose tissue. All membrane-localized enzymes are coloured dark green in the image. First, dihydroxyacetone phosphate (or glycerone phosphate) from glycolysis is used by the cytosolic enzyme glycerol-3-phosphate dehydrogenase [NAD(+)] to synthesize sn-glycerol 3-phosphate. Second, the mitochondrial outer membrane enzyme glycerol-3-phosphate acyltransferase esterifies an acyl-group to the sn-1 position of sn-glycerol 3-phosphate to form 1-acyl-sn-glycerol 3-phosphate (lysophosphatidic acid or LPA). The next three steps are localized to the endoplasmic reticulum membrane. The enzyme 1-acyl-sn-glycerol-3-phosphate acyltransferase converts LPA into phosphatidic acid (1,2-diacyl-sn-glycerol 3-phosphate) by esterifying an acyl-group to the sn-2 position of the glycerol backbone. Next, magnesium-dependent phosphatidate phosphatase catalyzes the conversion of phosphatidic acid into diacylglycerol. Last, the enzyme diacylglycerol O-acyltransferase synthesizes triacylglycerol from diacylglycerol and a fatty acyl-CoA.

References:
PMID 18238778, PMID 21873652, PMID 16214399, PMID 8944226, PMID 24549054, PMID 7772607, PMID 14702039, PMID 17974005